GCA_042849935.1 (dienerlab/2026_strain_course), a genome-scale metabolic model of an organism or community that the file does not name: subsystems with one or two reactions (part 3 of 3)

1. ATP:selenide, water phosphotransferase, EC 2.7.9.3
   H2O + ATP + Selenide ⇌ Phosphate + 2 H+ + AMP + Selenophosphate  (cytosol)
   Genes: BAABZL010000001_1_1945
2. L-Serine:tRNA(Ser) ligase (AMP-forming), EC 6.1.1.11
   ATP + L-Serine + tRNA(Ser) ⇌ PPi + 2 H+ + AMP + L-Seryl-tRNA(Ser)  (cytosol)
   Genes: BAABZL010000001_1_2665
Subsystem: L-selenocysteine biosynthesis I (bacteria)

1. 2-Aminomuconate semialdehyde:NAD+ 6-oxidoreductase, EC 1.2.1.32
   H2O + NAD + 2-Aminomuconate semialdehyde ⇌ 3 H+ + NADH + o-Aminomuconate  (cytosol)
   Genes: BAABZL010000001_1_5798
2. 2-hydroxy-5-methyl-cis,cis-muconic semialdehyde:NAD+ 6-oxidoreductase, EC 1.2.1.32
   H2O + NAD + 2-Hydroxy-5-methyl-cis,cis-muconic semialdehyde ⇌ 2 H+ + NADH + 2-Hydroxy-5-methyl-cis,cis-muconate  (cytosol)
   Genes: BAABZL010000001_1_5798
Subsystem: 4-nitrotoluene degradation II

1. 2-Aminomuconate semialdehyde:NAD+ 6-oxidoreductase, EC 1.2.1.32
   H2O + NAD + 2-Aminomuconate semialdehyde ⇌ 3 H+ + NADH + o-Aminomuconate  (cytosol)
   Genes: BAABZL010000001_1_5798
2. 2-hydroxy-5-methyl-cis,cis-muconic semialdehyde:NAD+ 6-oxidoreductase, EC 1.2.1.32
   H2O + NAD + 2-Hydroxy-5-methyl-cis,cis-muconic semialdehyde ⇌ 2 H+ + NADH + 2-Hydroxy-5-methyl-cis,cis-muconate  (cytosol)
   Genes: BAABZL010000001_1_5798
Subsystem: 4-chloronitrobenzene degradation

1. 2-Aminomuconate semialdehyde:NAD+ 6-oxidoreductase, EC 1.2.1.32
   H2O + NAD + 2-Aminomuconate semialdehyde ⇌ 3 H+ + NADH + o-Aminomuconate  (cytosol)
   Genes: BAABZL010000001_1_5798
2. 2-hydroxy-5-methyl-cis,cis-muconic semialdehyde:NAD+ 6-oxidoreductase, EC 1.2.1.32
   H2O + NAD + 2-Hydroxy-5-methyl-cis,cis-muconic semialdehyde ⇌ 2 H+ + NADH + 2-Hydroxy-5-methyl-cis,cis-muconate  (cytosol)
   Genes: BAABZL010000001_1_5798
Subsystem: 2-amino-3-carboxymuconate semialdehyde degradation to 2-hydroxypentadienoate

1. 2-Aminomuconate semialdehyde:NAD+ 6-oxidoreductase, EC 1.2.1.32
   H2O + NAD + 2-Aminomuconate semialdehyde ⇌ 3 H+ + NADH + o-Aminomuconate  (cytosol)
   Genes: BAABZL010000001_1_5798
2. 2-hydroxy-5-methyl-cis,cis-muconic semialdehyde:NAD+ 6-oxidoreductase, EC 1.2.1.32
   H2O + NAD + 2-Hydroxy-5-methyl-cis,cis-muconic semialdehyde ⇌ 2 H+ + NADH + 2-Hydroxy-5-methyl-cis,cis-muconate  (cytosol)
   Genes: BAABZL010000001_1_5798
Subsystem: 2-aminophenol degradation

1. Perillyl-alcohol:NAD+ oxidoreductase, EC 1.1.1.144
   NAD + Perillyl alcohol ⇌ H+ + NADH + Perillaldehyde  (cytosol)
   Genes: BAABZL010000001_1_1301
Subsystem: limonene degradation III (to perillate)

1. 3alpha-Hydroxy-5beta-cholanate:NAD+ oxidoreductase, EC 1.1.1.52
   NAD + Lithocholate ⇌ H+ + NADH + 3-Oxo-5beta-cholanate  (cytosol)
2. 3alpha-hydroxycholanate dehydrogenase (NAD+) utilizing DCA
   NAD + Deoxycholate ⇌ H+ + NADH + (5beta,12alpha)-12-hydroxy-3-oxocholan-24-oate  (cytosol)
Subsystem: iso-bile acids biosynthesis I

1. 3alpha-Hydroxy-5beta-cholanate:NAD+ oxidoreductase, EC 1.1.1.52
   NAD + Lithocholate ⇌ H+ + NADH + 3-Oxo-5beta-cholanate  (cytosol)
2. 3alpha-hydroxycholanate dehydrogenase (NAD+) utilizing DCA
   NAD + Deoxycholate ⇌ H+ + NADH + (5beta,12alpha)-12-hydroxy-3-oxocholan-24-oate  (cytosol)
Subsystem: bile acids 3-O-epimerization

1. Nicotinate-nucleotide:dimethylbenzimidazole phospho-D-ribosyltransferase, EC 2.4.2.21
   Nicotinate ribonucleotide + Dimethylbenzimidazole ⇌ H+ + Niacin + alpha-Ribazole 5'-phosphate  (cytosol)
   Genes: BAABZL010000001_1_3250
2. Nicotinate-nucleotide 5-hydroxybenzimidazole phosphoribosyltransferase, EC 2.4.2.21
   Nicotinate ribonucleotide + 5-hydroxybenzimidazole → H+ + Niacin + N1-(5-Phospho-alpha-D-ribosyl)-5-hydroxybenzimidazole  (cytosol)
   Genes: BAABZL010000001_1_3250
Subsystem: adenosylcobalamin biosynthesis from adenosylcobinamide-GDP I

1. Nicotinate-nucleotide:dimethylbenzimidazole phospho-D-ribosyltransferase, EC 2.4.2.21
   Nicotinate ribonucleotide + Dimethylbenzimidazole ⇌ H+ + Niacin + alpha-Ribazole 5'-phosphate  (cytosol)
   Genes: BAABZL010000001_1_3250
2. Nicotinate-nucleotide 5-hydroxybenzimidazole phosphoribosyltransferase, EC 2.4.2.21
   Nicotinate ribonucleotide + 5-hydroxybenzimidazole → H+ + Niacin + N1-(5-Phospho-alpha-D-ribosyl)-5-hydroxybenzimidazole  (cytosol)
   Genes: BAABZL010000001_1_3250
Subsystem: adeninyl adenosylcobamide biosynthesis from adenosylcobinamide-GDP

1. Nicotinate-nucleotide:dimethylbenzimidazole phospho-D-ribosyltransferase, EC 2.4.2.21
   Nicotinate ribonucleotide + Dimethylbenzimidazole ⇌ H+ + Niacin + alpha-Ribazole 5'-phosphate  (cytosol)
   Genes: BAABZL010000001_1_3250
2. Nicotinate-nucleotide 5-hydroxybenzimidazole phosphoribosyltransferase, EC 2.4.2.21
   Nicotinate ribonucleotide + 5-hydroxybenzimidazole → H+ + Niacin + N1-(5-Phospho-alpha-D-ribosyl)-5-hydroxybenzimidazole  (cytosol)
   Genes: BAABZL010000001_1_3250
Subsystem: 2-methyladeninyl adenosylcobamide biosynthesis from adenosylcobinamide-GDP

1. Nicotinate-nucleotide:dimethylbenzimidazole phospho-D-ribosyltransferase, EC 2.4.2.21
   Nicotinate ribonucleotide + Dimethylbenzimidazole ⇌ H+ + Niacin + alpha-Ribazole 5'-phosphate  (cytosol)
   Genes: BAABZL010000001_1_3250
2. Nicotinate-nucleotide 5-hydroxybenzimidazole phosphoribosyltransferase, EC 2.4.2.21
   Nicotinate ribonucleotide + 5-hydroxybenzimidazole → H+ + Niacin + N1-(5-Phospho-alpha-D-ribosyl)-5-hydroxybenzimidazole  (cytosol)
   Genes: BAABZL010000001_1_3250
Subsystem: 5-methoxy-6-methylbenzimidazolyl adenosylcobamide biosynthesis from adenosylcobinamide-GDP

1. Nicotinate-nucleotide:dimethylbenzimidazole phospho-D-ribosyltransferase, EC 2.4.2.21
   Nicotinate ribonucleotide + Dimethylbenzimidazole ⇌ H+ + Niacin + alpha-Ribazole 5'-phosphate  (cytosol)
   Genes: BAABZL010000001_1_3250
2. Nicotinate-nucleotide 5-hydroxybenzimidazole phosphoribosyltransferase, EC 2.4.2.21
   Nicotinate ribonucleotide + 5-hydroxybenzimidazole → H+ + Niacin + N1-(5-Phospho-alpha-D-ribosyl)-5-hydroxybenzimidazole  (cytosol)
   Genes: BAABZL010000001_1_3250
Subsystem: 5-methoxybenzimidazolyl adenosylcobamide biosynthesis from adenosylcobinamide-GDP

1. Nicotinate-nucleotide:dimethylbenzimidazole phospho-D-ribosyltransferase, EC 2.4.2.21
   Nicotinate ribonucleotide + Dimethylbenzimidazole ⇌ H+ + Niacin + alpha-Ribazole 5'-phosphate  (cytosol)
   Genes: BAABZL010000001_1_3250
2. Nicotinate-nucleotide 5-hydroxybenzimidazole phosphoribosyltransferase, EC 2.4.2.21
   Nicotinate ribonucleotide + 5-hydroxybenzimidazole → H+ + Niacin + N1-(5-Phospho-alpha-D-ribosyl)-5-hydroxybenzimidazole  (cytosol)
   Genes: BAABZL010000001_1_3250
Subsystem: 5-methylbenzimidazolyl adenosylcobamide biosynthesis from adenosylcobinamide-GDP

1. Nicotinate-nucleotide:dimethylbenzimidazole phospho-D-ribosyltransferase, EC 2.4.2.21
   Nicotinate ribonucleotide + Dimethylbenzimidazole ⇌ H+ + Niacin + alpha-Ribazole 5'-phosphate  (cytosol)
   Genes: BAABZL010000001_1_3250
2. Nicotinate-nucleotide 5-hydroxybenzimidazole phosphoribosyltransferase, EC 2.4.2.21
   Nicotinate ribonucleotide + 5-hydroxybenzimidazole → H+ + Niacin + N1-(5-Phospho-alpha-D-ribosyl)-5-hydroxybenzimidazole  (cytosol)
   Genes: BAABZL010000001_1_3250
Subsystem: 5-hydroxybenzimidazolyl adenosylcobamide biosynthesis from adenosylcobinamide-GDP

1. Nicotinate-nucleotide:dimethylbenzimidazole phospho-D-ribosyltransferase, EC 2.4.2.21
   Nicotinate ribonucleotide + Dimethylbenzimidazole ⇌ H+ + Niacin + alpha-Ribazole 5'-phosphate  (cytosol)
   Genes: BAABZL010000001_1_3250
2. Nicotinate-nucleotide 5-hydroxybenzimidazole phosphoribosyltransferase, EC 2.4.2.21
   Nicotinate ribonucleotide + 5-hydroxybenzimidazole → H+ + Niacin + N1-(5-Phospho-alpha-D-ribosyl)-5-hydroxybenzimidazole  (cytosol)
   Genes: BAABZL010000001_1_3250
Subsystem: benzimidazolyl adenosylcobamide biosynthesis from adenosylcobinamide-GDP

1. (2-Aminoethyl)phosphonate:pyruvate aminotransferase, EC 2.6.1.37
   Pyruvate + Ciliatine ⇌ L-Alanine + Phosphonoacetaldehyde  (cytosol)
   Genes: BAABZL010000001_1_3832
Subsystem: 2-aminoethylphosphonate degradation II

1. (2-Aminoethyl)phosphonate:pyruvate aminotransferase, EC 2.6.1.37
   Pyruvate + Ciliatine ⇌ L-Alanine + Phosphonoacetaldehyde  (cytosol)
   Genes: BAABZL010000001_1_3832
Subsystem: 2-aminoethylphosphonate biosynthesis

1. 3-Phosphoserine:2-oxoglutarate aminotransferase, EC 2.6.1.52
   2-Oxoglutarate + phosphoserine ⇌ L-Glutamate + 3-Phosphonooxypyruvate  (cytosol)
   Genes: BAABZL010000001_1_1022
2. O-Phospho-4-hydroxy-L-threonine:2-oxoglutarate aminotransferase, EC 2.6.1.52
   2-Oxoglutarate + 4-(Phosphonooxy)-threonine ⇌ L-Glutamate + 2-Oxo-3-hydroxy-4-phosphobutanoate  (cytosol)
   Genes: BAABZL010000001_1_1022
Subsystem: L-serine biosynthesis I

1. N2-succinyl-L-ornithine:2-oxoglutarate 5-aminotransferase, EC 2.6.1.81
   2-Oxoglutarate + N2-Succinyl-L-ornithine ⇌ L-Glutamate + N-Succinyl-L-glutamate 5-semialdehyde  (cytosol)
   Genes: BAABZL010000001_1_4369
Subsystem: L-arginine degradation II (AST pathway)

1. 3-Ketolactose galactohydrolase, EC 3.2.1.23
   H2O + 3-Ketolactose → beta-D-Glucose + 3-Keto-beta-D-galactose  (cytosol)
   Genes: BAABZL010000001_1_1963 or BAABZL010000001_1_2079 or BAABZL010000001_1_2335 or BAABZL010000001_1_2784 or BAABZL010000001_1_3150 or BAABZL010000001_1_3332
Subsystem: lactose degradation II

1. L-erythro-4-Hydroxyglutamate:NAD+ oxidoreductase, EC 1.2.1.88
   2 H+ + NADH + 4-Hydroxy-L-glutamate ⇌ H2O + NAD + L-4-Hydroxyglutamatesemialdehyde  (cytosol)
   Genes: BAABZL010000001_1_5798
2. proline oxidase, EC 1.5.1.2
   L-Proline + Ubiquinone-8 → H+ + 1-Pyrroline-5-carboxylate + Ubiquinol-8  (cytosol)
   Genes: BAABZL010000001_1_1144
Subsystem: (5R)-carbapenem carboxylate biosynthesis

1. L-erythro-4-Hydroxyglutamate:NAD+ oxidoreductase, EC 1.2.1.88
   2 H+ + NADH + 4-Hydroxy-L-glutamate ⇌ H2O + NAD + L-4-Hydroxyglutamatesemialdehyde  (cytosol)
   Genes: BAABZL010000001_1_5798
2. proline oxidase, EC 1.5.1.2
   L-Proline + Ubiquinone-8 → H+ + 1-Pyrroline-5-carboxylate + Ubiquinol-8  (cytosol)
   Genes: BAABZL010000001_1_1144
Subsystem: proline to cytochrome bo oxidase electron transfer

1. 6-Oxohexanoate:NADP oxidoreductase, EC 1.2.1.4
   H2O + NADP + 6-Oxohexanoate ⇌ 2 H+ + NADPH + Adipate  (cytosol)
   Genes: BAABZL010000001_1_5798
Subsystem: cyclohexanol degradation

1. Methylmalonyl-CoA carboxy-lyase, EC 4.1.1.9
   Methylmalonyl-CoA → CO2 + Propionyl-CoA  (cytosol)
   Genes: ((BAABZL010000001_1_3465 or BAABZL010000001_1_896) and (BAABZL010000001_1_5674 or BAABZL010000001_1_893)) or BAABZL010000001_1_556 or BAABZL010000001_1_85
2. methylmalonyl-CoA carboxy-lyase, EC 4.1.1.9
   H+ + L-methylmalonyl-CoA → CO2 + Propionyl-CoA  (cytosol)
   Genes: ((BAABZL010000001_1_3465 or BAABZL010000001_1_896) and (BAABZL010000001_1_5674 or BAABZL010000001_1_893)) or BAABZL010000001_1_556 or BAABZL010000001_1_85
Subsystem: conversion of succinate to propanoate

1. rxn03762, EC 2.5.1.66
   L-Arginine + Glyceraldehyde3-phosphate → Phosphate + H+ + L-N2-(2-Carboxyethyl)arginine  (cytosol)
   Genes: BAABZL010000001_1_1021
Subsystem: clavulanate biosynthesis

1. rxn03864, EC 1.1.1.-
   NAD + 2-Hydroxycyclohexane-1-carboxyl-CoA ⇌ H+ + NADH + 2-Oxocyclohexane-1-carbonyl-CoA  (cytosol)
   Genes: BAABZL010000001_1_3453 or BAABZL010000001_1_84
Subsystem: benzoyl-CoA degradation III (anaerobic)

1. Benzylsuccinate fumarate-lyase, EC 4.1.99.11
   Fumarate + Toluol → Benzylsuccinate  (cytosol)
   Genes: BAABZL010000001_1_2246
Subsystem: toluene degradation to benzoyl-CoA (anaerobic)

1. mycothiol:NAD+ oxidoreductase, EC 1.8.1.15
   NAD + 2 Mycothiol ⇌ H+ + NADH + Mycothione  (cytosol)
   Genes: BAABZL010000001_1_2610 or BAABZL010000001_1_2643
2. mycothiol:NADP+ oxidoreductase, EC 1.8.1.15
   NADP + 2 Mycothiol ⇌ H+ + NADPH + Mycothione  (cytosol)
   Genes: BAABZL010000001_1_2610 or BAABZL010000001_1_2643
Subsystem: mycothiol oxidation

1. adenosylcobyric acid:(R)-1-aminopropan-2-yl phosphate ligase, EC 6.3.1.10
   ATP + Adenosylcobyric acid + (R)-1-Aminopropan-2-yl phosphate → Phosphate + H+ + ADP + Adenosyl cobinamide phosphate  (cytosol)
   Genes: BAABZL010000001_1_3246
2. adenosylcobyric acid:(R)-1-aminopropan-2-ol ligase (ADP-forming), EC 6.3.1.10
   ATP + Adenosylcobyric acid + 1-Aminopropan-2-ol → Phosphate + H+ + ADP + Adenosyl cobinamide  (cytosol)
   Genes: BAABZL010000001_1_3246
Subsystem: adenosylcobinamideGDP salvage from cobinamide II

1. L-threonine-O-3-phosphate carboxy-lyase, EC 4.1.1.81
   H+ + L-Threonine phosphate → CO2 + (R)-1-Aminopropan-2-yl phosphate  (cytosol)
   Genes: BAABZL010000001_1_3245
Subsystem: aminopropanol phosphate biosynthesis I

1. N-isopropylammelide isopropylaminohydrolase, EC 3.5.4.42
   H2O + H+ + Ammelide ⇌ NH3 + Cyanuric acid  (cytosol)
Subsystem: melamine degradation

1. carbamate hydro-lyase, EC 3.5.1.110, 4.2.1.104
   2 H+ + Carbamate ⇌ CO2 + NH3  (cytosol)
Subsystem: cyanate degradation

1. carbamate hydro-lyase, EC 3.5.1.110, 4.2.1.104
   2 H+ + Carbamate ⇌ CO2 + NH3  (cytosol)
Subsystem: cyanuric acid degradation II

1. carbamate hydro-lyase, EC 3.5.1.110, 4.2.1.104
   2 H+ + Carbamate ⇌ CO2 + NH3  (cytosol)
Subsystem: urea degradation I

1. carbamate hydro-lyase, EC 3.5.1.110, 4.2.1.104
   2 H+ + Carbamate ⇌ CO2 + NH3  (cytosol)
Subsystem: cyanuric acid degradation I

1. carbamate hydro-lyase, EC 3.5.1.110, 4.2.1.104
   2 H+ + Carbamate ⇌ CO2 + NH3  (cytosol)
Subsystem: uracil degradation III

1. 2,3-diketo-5-methylthiopentyl-1-phosphate keto---enol-isomerase, EC 5.3.2.5
   2-Hydroxy-3-keto-5-methylthiopentenyl-1-phosphate → 2,3-diketo5-methylthio-1-phosphopentane  (cytosol)
   Genes: BAABZL010000001_1_5501
Subsystem: S-methyl-5-thio-alpha-D-ribose 1-phosphate degradation I

1. gamma-glutamyl-gamma aminobutyric acid dehydrogenase, EC 1.2.1.99
   H2O + NADP + gamma-glutamyl-gamma-butyraldehyde → 2 H+ + NADPH + gamma-Glutamyl-GABA  (cytosol)
   Genes: BAABZL010000001_1_3735 or BAABZL010000001_1_5798
Subsystem: putrescine degradation II

1. Acetyl-CoA carbon-dioxide ligase, EC 2.1.3.15
   Acetyl-CoA + carboxybiotin → Malonyl-CoA + BIOT  (cytosol)
   Genes: BAABZL010000001_1_89
2. Acetyl-CoA:carbon-dioxide ligase (ADP-forming), EC 2.1.3.15
   Acetyl-CoA + Carboxybiotin-carboxyl-carrier protein → Malonyl-CoA + Holo-[carboxylase]  (cytosol)
   Genes: BAABZL010000001_1_89
Subsystem: candicidin biosynthesis

1. Malonyl-CoA:[acyl-carrier-protein] S-malonyltransferase, EC 2.3.1.85, 2.3.1.86
   Malonyl-CoA + ACP → CoA + Malonyl-acyl-carrierprotein-  (cytosol)
   Genes: BAABZL010000001_1_3649 or BAABZL010000001_1_4392 or BAABZL010000001_1_556 or BAABZL010000001_1_83 or BAABZL010000001_1_84
2. dTDP-4-amino-4,6-dideoxy-D-glucose acetyltransferase, EC 2.3.1.39
   Acetyl-CoA + dTDP-4-amino-4,6-dideoxy-D-galactose → H+ + CoA + dTDP-4-acetamido-4,6-dideoxy-D-galactose  (cytosol)
   Genes: BAABZL010000001_1_4246 or BAABZL010000001_1_83
Subsystem: mupirocin biosynthesis

1. Malonyl-CoA:[acyl-carrier-protein] S-malonyltransferase, EC 2.3.1.85, 2.3.1.86
   Malonyl-CoA + ACP → CoA + Malonyl-acyl-carrierprotein-  (cytosol)
   Genes: BAABZL010000001_1_3649 or BAABZL010000001_1_4392 or BAABZL010000001_1_556 or BAABZL010000001_1_83 or BAABZL010000001_1_84
Subsystem: bryostatin biosynthesis

1. Malonyl-CoA:[acyl-carrier-protein] S-malonyltransferase, EC 2.3.1.85, 2.3.1.86
   Malonyl-CoA + ACP → CoA + Malonyl-acyl-carrierprotein-  (cytosol)
   Genes: BAABZL010000001_1_3649 or BAABZL010000001_1_4392 or BAABZL010000001_1_556 or BAABZL010000001_1_83 or BAABZL010000001_1_84
Subsystem: pederin biosynthesis

1. Malonyl-CoA:[acyl-carrier-protein] S-malonyltransferase, EC 2.3.1.85, 2.3.1.86
   Malonyl-CoA + ACP → CoA + Malonyl-acyl-carrierprotein-  (cytosol)
   Genes: BAABZL010000001_1_3649 or BAABZL010000001_1_4392 or BAABZL010000001_1_556 or BAABZL010000001_1_83 or BAABZL010000001_1_84
Subsystem: PWY-8438

1. Malonyl-CoA:[acyl-carrier-protein] S-malonyltransferase, EC 2.3.1.85, 2.3.1.86
   Malonyl-CoA + ACP → CoA + Malonyl-acyl-carrierprotein-  (cytosol)
   Genes: BAABZL010000001_1_3649 or BAABZL010000001_1_4392 or BAABZL010000001_1_556 or BAABZL010000001_1_83 or BAABZL010000001_1_84
Subsystem: mycobactin biosynthesis

1. L-Glutamate:ferredoxin oxidoreductase (transaminating), EC 1.4.7.1
   2 H+ + 2-Oxoglutarate + L-Glutamine + 2 Reducedferredoxin → 2 L-Glutamate + 2 Oxidizedferredoxin  (cytosol)
   Genes: BAABZL010000001_1_3681
Subsystem: L-glutamate biosynthesis V

1. pyruvate ferredoxin oxidoreductase, EC 1.2.7.1
   H+ + CO2 + Acetyl-CoA + 2 Reducedferredoxin ⇌ Pyruvate + CoA + 2 Oxidizedferredoxin  (cytosol)
Subsystem: pyruvate fermentation to acetone

1. pyruvate ferredoxin oxidoreductase, EC 1.2.7.1
   H+ + CO2 + Acetyl-CoA + 2 Reducedferredoxin ⇌ Pyruvate + CoA + 2 Oxidizedferredoxin  (cytosol)
Subsystem: pyruvate fermentation to hexanol (engineered)

1. pyruvate ferredoxin oxidoreductase, EC 1.2.7.1
   H+ + CO2 + Acetyl-CoA + 2 Reducedferredoxin ⇌ Pyruvate + CoA + 2 Oxidizedferredoxin  (cytosol)
Subsystem: isopropanol biosynthesis (engineered)

1. pyruvate ferredoxin oxidoreductase, EC 1.2.7.1
   H+ + CO2 + Acetyl-CoA + 2 Reducedferredoxin ⇌ Pyruvate + CoA + 2 Oxidizedferredoxin  (cytosol)
Subsystem: PWY-8189

1. pyruvate ferredoxin oxidoreductase, EC 1.2.7.1
   H+ + CO2 + Acetyl-CoA + 2 Reducedferredoxin ⇌ Pyruvate + CoA + 2 Oxidizedferredoxin  (cytosol)
Subsystem: PWY-8275

1. pyruvate ferredoxin oxidoreductase, EC 1.2.7.1
   H+ + CO2 + Acetyl-CoA + 2 Reducedferredoxin ⇌ Pyruvate + CoA + 2 Oxidizedferredoxin  (cytosol)
Subsystem: PYR-ACCOA-FROX

1. tRNA-guanine:queuine tRNA-ribosyltransferase, EC 2.4.2.29
   Base Q + tRNA guanine ⇌ H+ + Guanine + tRNA queuine  (cytosol)
   Genes: BAABZL010000001_1_4892
Subsystem: queuosine biosynthesis

1. tRNA-guanine:queuine tRNA-ribosyltransferase, EC 2.4.2.29
   Base Q + tRNA guanine ⇌ H+ + Guanine + tRNA queuine  (cytosol)
   Genes: BAABZL010000001_1_4892
Subsystem: queuosine biosynthesis II (queuine salvage)

1. tRNA-guanine:queuine tRNA-ribosyltransferase, EC 2.4.2.29
   Base Q + tRNA guanine ⇌ H+ + Guanine + tRNA queuine  (cytosol)
   Genes: BAABZL010000001_1_4892
Subsystem: queuosine biosynthesis III (queuosine salvage)

1. Atrazine chlorohydrolase, EC 3.8.1.8
   H2O + Atrazine ⇌ H+ + Hydroxyatrazine + Cl-  (cytosol)
   Genes: BAABZL010000001_1_4161
Subsystem: atrazine degradation III

1. carbon monoxide dehydrogenase/acetyl-CoA synthase (CODH/ACS), EC 1.2.7.4
   H+ + Acetyl-CoA + H4MPT → CoA + CO + 5-Methyl-H4MPT  (cytosol)
   Genes: BAABZL010000001_1_2036 Closed in the default model.
2. carbon-monoxide,water:ferredoxin oxidoreductase, EC 1.2.7.4
   H2O + 2 Oxidizedferredoxin + CO ⇌ 3 H+ + CO2 + 2 Reducedferredoxin  (cytosol)
   Genes: BAABZL010000001_1_2036
Subsystem: carbon tetrachloride degradation II

1. carbon monoxide dehydrogenase/acetyl-CoA synthase (CODH/ACS), EC 1.2.7.4
   H+ + Acetyl-CoA + H4MPT → CoA + CO + 5-Methyl-H4MPT  (cytosol)
   Genes: BAABZL010000001_1_2036 Closed in the default model.
2. carbon-monoxide,water:ferredoxin oxidoreductase, EC 1.2.7.4
   H2O + 2 Oxidizedferredoxin + CO ⇌ 3 H+ + CO2 + 2 Reducedferredoxin  (cytosol)
   Genes: BAABZL010000001_1_2036
Subsystem: hydrogen production VI

1. D-Ala-D-Ala dipeptidase, EC 3.4.13.22
   H2O + Ala-Ala → 2 D-Alanine  (cytosol)
Subsystem: vancomycin resistance I

1. rxn07474, EC 2.6.1.92, 2.6.1.87
   L-Glutamate + UDP-L-Ara4O ⇌ 2-Oxoglutarate + UDP-L-Ara4N  (cytosol)
   Genes: BAABZL010000001_1_1327
2. Proline dehydrogenase, EC 2.6.1.92, 2.6.1.87
   FAD + L-Proline → 1-Pyrroline-5-carboxylate + FADH2  (cytosol)
   Genes: BAABZL010000001_1_1327
Subsystem: polymyxin resistance

1. rxn07875, EC 1.2.1.86
   H2O + NAD + Geranial ⇌ 2 H+ + NADH + Geranic acid  (cytosol)
   Genes: BAABZL010000001_1_5798
Subsystem: beta myrcene degradation

1. L-alanyl-gamma-glutamate epimerase, EC 5.1.1.20
   L-alanine-D-glutamate ⇌ L-alanine-L-glutamate  (cytosol)
   Genes: BAABZL010000001_1_1535 or BAABZL010000001_1_3799 or BAABZL010000001_1_389 or BAABZL010000001_1_4163
Subsystem: nitrogen fixation I (ferredoxin)

1. L-alanyl-gamma-glutamate epimerase, EC 5.1.1.20
   L-alanine-D-glutamate ⇌ L-alanine-L-glutamate  (cytosol)
   Genes: BAABZL010000001_1_1535 or BAABZL010000001_1_3799 or BAABZL010000001_1_389 or BAABZL010000001_1_4163
Subsystem: nitrogen fixation II (flavodoxin)

1. L-alanyl-gamma-glutamate epimerase, EC 5.1.1.20
   L-alanine-D-glutamate ⇌ L-alanine-L-glutamate  (cytosol)
   Genes: BAABZL010000001_1_1535 or BAABZL010000001_1_3799 or BAABZL010000001_1_389 or BAABZL010000001_1_4163
Subsystem: muropeptide degradation

1. 4-amino-2-methyl-5-phosphomethylpyrimidine synthetase, EC 4.1.99.17
   H2O + NAD + AIR → 4 H+ + NADH + 2 Formate + 4-Amino-5-phosphomethyl-2-methylpyrimidine  (cytosol)
   Genes: BAABZL010000001_1_2332
2. thiC (gene name), EC 4.1.99.17
   S-Adenosyl-L-methionine + AIR → 2 H+ + L-Methionine + Formate + CO + 4-Amino-5-phosphomethyl-2-methylpyrimidine + 5'-Deoxyadenosine  (cytosol)
   Genes: BAABZL010000001_1_2332
Subsystem: 4-amino-2-methyl-5-diphosphomethylpyrimidine biosynthesis

1. Carnitine/butyrobetaine antiporter (periplasm)
   gamma-butyrobetaine [cytosol] + Carnitine [extracellular space] ⇌ gamma-butyrobetaine [extracellular space] + Carnitine [cytosol]
   Genes: BAABZL010000001_1_2134 or BAABZL010000001_1_751
Subsystem: L-carnitine degradation I

1. L-galactonate oxidoreductase, EC 1.1.1.414
   NAD + L-Galactonate ⇌ H+ + NADH + D-Tagaturonate  (cytosol)
   Genes: BAABZL010000001_1_5328 or BAABZL010000001_1_966
Subsystem: L-galactonate degradation

1. ATP:(R)-glycerate 2-phosphotransferase, EC 2.7.1.165
   ATP + Glycerate → H+ + ADP + 2-Phospho-D-glycerate  (cytosol)
   Genes: BAABZL010000001_1_1100
Subsystem: 2-deoxy-D-ribose degradation II

1. ATP:(R)-glycerate 2-phosphotransferase, EC 2.7.1.165
   ATP + Glycerate → H+ + ADP + 2-Phospho-D-glycerate  (cytosol)
   Genes: BAABZL010000001_1_1100
Subsystem: 2-O-alpha-mannosyl-D-glycerate degradation

1. Glycolate oxidase, EC 1.1.99.14
   Glycolate + Ubiquinone-8 → Glyoxalate + Ubiquinol-8  (cytosol)
   Genes: BAABZL010000001_1_4184
2. Glycolate:(FAD) 2-oxidoreductase, EC 1.1.99.14
   H+ + FAD + Glycolate → Glyoxalate + FADH2  (cytosol)
   Genes: BAABZL010000001_1_4184
Subsystem: glycolate and glyoxylate degradation II

1. Glycolate oxidase, EC 1.1.99.14
   Glycolate + Ubiquinone-8 → Glyoxalate + Ubiquinol-8  (cytosol)
   Genes: BAABZL010000001_1_4184
2. Glycolate:(FAD) 2-oxidoreductase, EC 1.1.99.14
   H+ + FAD + Glycolate → Glyoxalate + FADH2  (cytosol)
   Genes: BAABZL010000001_1_4184
Subsystem: glycolate and glyoxylate degradation III

1. beta-ketoacyl-ACP synthase (2), EC 2.3.1.180
   H+ + Acetyl-CoA + Malonyl-acyl-carrierprotein- → CO2 + CoA + Acetoacetyl-ACP  (cytosol)
   Genes: BAABZL010000001_1_80
Subsystem: creatinine degradation III

1. pyruvic (cytochrome b1) dehydrogenase, EC 1.2.5.1
   H2O + Pyruvate + Ubiquinone-8 → CO2 + Acetate + Ubiquinol-8  (cytosol)
   Genes: BAABZL010000001_1_1021
Subsystem: pyruvate to cytochrome bo oxidase electron transfer

1. pyruvic (cytochrome b1) dehydrogenase, EC 1.2.5.1
   H2O + Pyruvate + Ubiquinone-8 → CO2 + Acetate + Ubiquinol-8  (cytosol)
   Genes: BAABZL010000001_1_1021
Subsystem: pyruvate to cytochrome bd oxidase electron transfer

1. rxn11040, EC 1.1.1.44
   NAD + 6-Phospho-D-gluconate → CO2 + NADH + D-Ribulose5-phosphate  (cytosol)
   Genes: BAABZL010000001_1_5193
Subsystem: L-arginine degradation VII (arginase 3 pathway)

1. rxn11040, EC 1.1.1.44
   NAD + 6-Phospho-D-gluconate → CO2 + NADH + D-Ribulose5-phosphate  (cytosol)
   Genes: BAABZL010000001_1_5193
Subsystem: L-ornithine degradation I (L-proline biosynthesis)

1. rxn11040, EC 1.1.1.44
   NAD + 6-Phospho-D-gluconate → CO2 + NADH + D-Ribulose5-phosphate  (cytosol)
   Genes: BAABZL010000001_1_5193
Subsystem: L-proline biosynthesis II (from arginine)

1. malolactic enzyme, EC 4.1.1.101
   H+ + L-Malate → CO2 + L-Lactate  (cytosol)
   Genes: BAABZL010000001_1_3222
Subsystem: L-malate degradation I

1. rxn11511, EC 3.5.-.-
   H2O + Fructoselysine 6-phosphate ⇌ H+ + D-glucose-6-phosphate + L-Lysine  (cytosol)
   Genes: BAABZL010000001_1_5074 or BAABZL010000001_1_5083 or BAABZL010000001_1_5111
Subsystem: fructoselysine and psicoselysine degradation

1. rxn11511, EC 3.5.-.-
   H2O + Fructoselysine 6-phosphate ⇌ H+ + D-glucose-6-phosphate + L-Lysine  (cytosol)
   Genes: BAABZL010000001_1_5074 or BAABZL010000001_1_5083 or BAABZL010000001_1_5111
Subsystem: fructosyllysine and glucosyllysine metabolism

1. (R)-4'-Phosphopantothenate:L-cysteine ligase, EC 6.3.2.5
   ATP + L-Cysteine + 4-phosphopantothenate → PPi + 2 H+ + AMP + (R)-4'-Phosphopantothenoyl-L-cysteine  (cytosol)
   Genes: BAABZL010000001_1_3424
Subsystem: taurine biosynthesis II

1. L-methionine:2-oxo-acid aminotransferase, EC 2.6.1.88
   L-Methionine + 2-Oxo acid ⇌ H+ + 4-methylthio 2-oxobutyrate + L-Amino acid  (cytosol)
   Genes: BAABZL010000001_1_3558
Subsystem: dimethylsulfoniopropanoate biosynthesis III (algae and phytoplankton)

1. L-methionine:2-oxo-acid aminotransferase, EC 2.6.1.88
   L-Methionine + 2-Oxo acid ⇌ H+ + 4-methylthio 2-oxobutyrate + L-Amino acid  (cytosol)
   Genes: BAABZL010000001_1_3558
Subsystem: ethylene biosynthesis III (microbes)

1. electron bifurcating hydrogenase (NAD, ferredoxin), EC 1.12.1.4
   3 H+ + NADH + 2 Reducedferredoxin → NAD + 2 Oxidizedferredoxin + 2 H2  (cytosol)
   Genes: BAABZL010000001_1_1411 or BAABZL010000001_1_1421
Subsystem: hydrogen production I

1. lithocholate dehydrogenase, EC 1.1.1.-
   NADP + Lithocholate ⇌ H+ + NADPH + 3-Oxo-5beta-cholanate  (cytosol)
   Genes: BAABZL010000001_1_1404
2. 3alpha-hydroxycholanate dehydrogenase (NADP+) utilizing DCA
   NADP + Deoxycholate ⇌ H+ + NADPH + (5beta,12alpha)-12-hydroxy-3-oxocholan-24-oate  (cytosol)
   Genes: BAABZL010000001_1_1404
Subsystem: iso-bile acids biosynthesis II

1. ADP-dependent NAD(P)H-hydrate dehydratase, EC 4.2.1.136
   ADP + (6S)-6-beta-Hydroxy-1,4,5,6-tetrahydronicotinamide-adenine dinucleotide 2'-phosphate → Phosphate + 3 H+ + NADPH + AMP  (cytosol)
   Genes: BAABZL010000001_1_3180
2. ADP-dependent NAD(P)H-hydrate dehydratase, EC 4.2.1.136
   ADP + (6S)-6-beta-Hydroxy-1,4,5,6-tetrahydronicotinamide-adenine dinucleotide → Phosphate + 2 H+ + NADH + AMP  (cytosol)
   Genes: BAABZL010000001_1_3180
Subsystem: NADH repair (prokaryotes)

1. ADP-dependent NAD(P)H-hydrate dehydratase, EC 4.2.1.136
   ADP + (6S)-6-beta-Hydroxy-1,4,5,6-tetrahydronicotinamide-adenine dinucleotide 2'-phosphate → Phosphate + 3 H+ + NADPH + AMP  (cytosol)
   Genes: BAABZL010000001_1_3180
2. ADP-dependent NAD(P)H-hydrate dehydratase, EC 4.2.1.136
   ADP + (6S)-6-beta-Hydroxy-1,4,5,6-tetrahydronicotinamide-adenine dinucleotide → Phosphate + 2 H+ + NADH + AMP  (cytosol)
   Genes: BAABZL010000001_1_3180
Subsystem: NADPH repair (prokaryotes)

1. RXN-8807, EC 2.8.3.18
   Acetyl-CoA + Succinate ⇌ Acetate + Succinyl-CoA  (cytosol)
   Genes: BAABZL010000001_1_3652 or BAABZL010000001_1_4039
Subsystem: acetate formation from acetyl-CoA (succinate)

1. RXN-9787, EC 2.8.1.7
   L-Cysteine + a [ThiI sulfur-carrier protein]-L-cysteine → L-Alanine + a ThiI persulfide  (cytosol)
   Genes: BAABZL010000001_1_1535 or BAABZL010000001_1_3799
2. RXN-9788, EC 2.8.1.7
   2 Reducedferredoxin + a ThiI persulfide + Adenylated-ThiS-Proteins → AMP + 2 Oxidizedferredoxin + a [ThiI sulfur-carrier protein]-L-cysteine + C-terminal Gly-NH-CH(2)-C(O)SH residue  (cytosol)
   Genes: BAABZL010000001_1_1535 or BAABZL010000001_1_3799
Subsystem: [2Fe-2S] iron-sulfur cluster biosynthesis

1. RXN-9787, EC 2.8.1.7
   L-Cysteine + a [ThiI sulfur-carrier protein]-L-cysteine → L-Alanine + a ThiI persulfide  (cytosol)
   Genes: BAABZL010000001_1_1535 or BAABZL010000001_1_3799
2. RXN-9788, EC 2.8.1.7
   2 Reducedferredoxin + a ThiI persulfide + Adenylated-ThiS-Proteins → AMP + 2 Oxidizedferredoxin + a [ThiI sulfur-carrier protein]-L-cysteine + C-terminal Gly-NH-CH(2)-C(O)SH residue  (cytosol)
   Genes: BAABZL010000001_1_1535 or BAABZL010000001_1_3799
Subsystem: tRNA-uridine 2-thiolation and selenation (bacteria)

1. RXN-9787, EC 2.8.1.7
   L-Cysteine + a [ThiI sulfur-carrier protein]-L-cysteine → L-Alanine + a ThiI persulfide  (cytosol)
   Genes: BAABZL010000001_1_1535 or BAABZL010000001_1_3799
2. RXN-9788, EC 2.8.1.7
   2 Reducedferredoxin + a ThiI persulfide + Adenylated-ThiS-Proteins → AMP + 2 Oxidizedferredoxin + a [ThiI sulfur-carrier protein]-L-cysteine + C-terminal Gly-NH-CH(2)-C(O)SH residue  (cytosol)
   Genes: BAABZL010000001_1_1535 or BAABZL010000001_1_3799
Subsystem: bis(guanylyl molybdopterin) cofactor sulfurylation

1. RXN-9787, EC 2.8.1.7
   L-Cysteine + a [ThiI sulfur-carrier protein]-L-cysteine → L-Alanine + a ThiI persulfide  (cytosol)
   Genes: BAABZL010000001_1_1535 or BAABZL010000001_1_3799
2. RXN-9788, EC 2.8.1.7
   2 Reducedferredoxin + a ThiI persulfide + Adenylated-ThiS-Proteins → AMP + 2 Oxidizedferredoxin + a [ThiI sulfur-carrier protein]-L-cysteine + C-terminal Gly-NH-CH(2)-C(O)SH residue  (cytosol)
   Genes: BAABZL010000001_1_1535 or BAABZL010000001_1_3799
Subsystem: cytidylyl molybdenum cofactor sulfurylation

1. RXN-9787, EC 2.8.1.7
   L-Cysteine + a [ThiI sulfur-carrier protein]-L-cysteine → L-Alanine + a ThiI persulfide  (cytosol)
   Genes: BAABZL010000001_1_1535 or BAABZL010000001_1_3799
2. RXN-9788, EC 2.8.1.7
   2 Reducedferredoxin + a ThiI persulfide + Adenylated-ThiS-Proteins → AMP + 2 Oxidizedferredoxin + a [ThiI sulfur-carrier protein]-L-cysteine + C-terminal Gly-NH-CH(2)-C(O)SH residue  (cytosol)
   Genes: BAABZL010000001_1_1535 or BAABZL010000001_1_3799
Subsystem: L-alanine biosynthesis III

1. choline trimethylamine-lyase (acetaldehyde-forming), EC 4.3.99.4
   Choline → Acetaldehyde + (CH3)3N  (cytosol)
   Genes: BAABZL010000001_1_2246
Subsystem: choline degradation III

1. 5-hydroxybenzimidazole synthase, EC 4.1.99.23
   NADH + S-Adenosyl-L-methionine + AIR → Phosphate + H+ + NAD + NH3 + L-Methionine + Formate + 5-hydroxybenzimidazole + 5'-Deoxyadenosine  (cytosol)
   Genes: BAABZL010000001_1_2332
Subsystem: 5,6-dimethylbenzimidazole biosynthesis II (anaerobic)

1. 5-hydroxybenzimidazole synthase, EC 4.1.99.23
   NADH + S-Adenosyl-L-methionine + AIR → Phosphate + H+ + NAD + NH3 + L-Methionine + Formate + 5-hydroxybenzimidazole + 5'-Deoxyadenosine  (cytosol)
   Genes: BAABZL010000001_1_2332
Subsystem: PWY-8095

1. 5-hydroxybenzimidazole synthase, EC 4.1.99.23
   NADH + S-Adenosyl-L-methionine + AIR → Phosphate + H+ + NAD + NH3 + L-Methionine + Formate + 5-hydroxybenzimidazole + 5'-Deoxyadenosine  (cytosol)
   Genes: BAABZL010000001_1_2332
Subsystem: PWY-8096

1. 5-hydroxybenzimidazole synthase, EC 4.1.99.23
   NADH + S-Adenosyl-L-methionine + AIR → Phosphate + H+ + NAD + NH3 + L-Methionine + Formate + 5-hydroxybenzimidazole + 5'-Deoxyadenosine  (cytosol)
   Genes: BAABZL010000001_1_2332
Subsystem: PWY-8097

1. 2-iminopropanoate deaminase, EC 3.5.99.10
   H2O + 2-iminiopropanoate → Pyruvate + NH3  (cytosol)
Subsystem: PWY-8431

1. 7,8-dihydropterin-6-yl-methyl-4-(?-D-ribofuranosyl)aminobenzene 5'-phosphate synthase, EC 2.5.1.105
   [1-(2-amino-7-methyl-4-oxo-7,8-dihydro-3H-pteridin-6-yl)]ethyl diphosphate + (1S)-1-(4-aminophenyl)-1,4-anhydro-5-O-phosphonato-D-ribitol → PPi + [1-(2-amino-7-methyl-4-oxo-7,8-dihydro-3H-pteridin-6-yl)]ethyl-4-(beta-D-ribofuranosyl)aminobenzene 5'-phosphate  (cytosol)
   Genes: BAABZL010000001_1_4583 or BAABZL010000001_1_5267
Subsystem: tetrahydromethanopterin biosynthesis

1. sulfoquinovosidase, EC 3.2.1.199
   H2O + 1-(6-sulfo-alpha-D-quinovosyl)glycerol → Glycerol + 6-deoxy-6-sulfo-D-glucopyranose  (cytosol)
   Genes: BAABZL010000001_1_4270
Subsystem: sulfoquinovosyl diacylglycerides and sulfoquinovosyl glycerol degradation

1. sulfoquinovose isomerase, EC 5.3.1.31
   6-deoxy-6-sulfo-D-glucopyranose ⇌ 6-deoxy-6-sulfo-D-fructofuranose  (cytosol)
   Genes: BAABZL010000001_1_4268
Subsystem: sulfoquinovose degradation III

1. sulfoquinovose isomerase, EC 5.3.1.31
   6-deoxy-6-sulfo-D-glucopyranose ⇌ 6-deoxy-6-sulfo-D-fructofuranose  (cytosol)
   Genes: BAABZL010000001_1_4268
Subsystem: sulfoquinovose degradation V

1. Coupled NADP reduction via ferredoxin and NADH (Nfn), EC 1.6.1.4
   H+ + NADH + 2 NADP + 2 Reducedferredoxin → NAD + 2 NADPH + 2 Oxidizedferredoxin  (cytosol)
   Genes: BAABZL010000001_1_4121
Subsystem: NADP-RED-FD-NADH

1. Na(+)-translocating ferredoxin:NAD(+) oxidoreductase complex
   H+ [cytosol] + NAD [cytosol] + 2 Na+ [cytosol] + 2 Reducedferredoxin [cytosol] → NADH [cytosol] + 2 Na+ [extracellular space] + 2 Oxidizedferredoxin [cytosol]
   Genes: (BAABZL010000001_1_2104 or BAABZL010000001_1_3389) and BAABZL010000001_1_3390 and BAABZL010000001_1_3393 and BAABZL010000001_1_3394
Subsystem: NA-TRANSLOCATING-RNF

1. LDH-Etf complex (electron bifurcating), EC 1.1.1.436
   2 NAD + L-Lactate + 2 Reducedferredoxin → Pyruvate + 2 NADH + 2 Oxidizedferredoxin  (cytosol)
   Genes: BAABZL010000001_1_4184 and (BAABZL010000001_1_4185 or BAABZL010000001_1_4393 or BAABZL010000001_1_559) and (BAABZL010000001_1_4186 or BAABZL010000001_1_4394)
2. LDH-Etf complex (electron bifurcating), EC 1.1.1.436
   2 NAD + 2 Reducedferredoxin + D-Lactate → Pyruvate + 2 NADH + 2 Oxidizedferredoxin  (cytosol)
   Genes: BAABZL010000001_1_4184 and (BAABZL010000001_1_4185 or BAABZL010000001_1_4393 or BAABZL010000001_1_559) and (BAABZL010000001_1_4186 or BAABZL010000001_1_4394)
Subsystem: LDH-ETF-PWY

1. Extracellular xylooligosaccharide degradation, EC 3.2.1.37
   9 H2O + Xylan-b-1-4-e0 → 10 Xylose  (extracellular space)
   Genes: BAABZL010000001_1_1963 or BAABZL010000001_1_2079 or BAABZL010000001_1_2335 or BAABZL010000001_1_2784
Subsystem: (1,4)-beta-D-xylan degradation

1. debranching enzyme, glycogen α-1,6-glucanohydrolase, EC 3.2.1.68
   H2O + Glycogen → Maltose + Amylotriose  (extracellular space)
   Genes: BAABZL010000001_1_487
Subsystem: trehalose biosynthesis V

1. dissimilatory sufite reductase
   3 H+ + NADH + Sulfite + [DsrC]-dithiol-c0 → 3 H2O + NAD + [DsrC]-trisulfide-c0  (cytosol)
   Genes: (BAABZL010000001_1_3349 or BAABZL010000001_1_3542) and (BAABZL010000001_1_3350 or BAABZL010000001_1_3543)
Subsystem: dissimilatory sulfate reduction I (to hydrogen sufide))

1. dissimilatory sufite reductase
   3 H+ + NADH + Sulfite + [DsrC]-dithiol-c0 → 3 H2O + NAD + [DsrC]-trisulfide-c0  (cytosol)
   Genes: (BAABZL010000001_1_3349 or BAABZL010000001_1_3542) and (BAABZL010000001_1_3350 or BAABZL010000001_1_3543)
Subsystem: sulfur oxidation IV (intracellular sulfur)

1. Indoleacetate decarboxylase, EC 4.1.1.115
   H+ + Indoleacetate → CO2 + Skatole  (cytosol)
   Genes: BAABZL010000001_1_2246
Subsystem: SKATOLE-PWY-GS